One subsystem of Streptococcus_37 (cgj-tang/MAMBO_MCMC_run), a genome-scale metabolic model of an organism or community that the file does not name: 3 reactions and 2 genes.
The model file names no subsystems; reactions are grouped by the subsystem or pathway that their identifiers have in BiGG, VMH, KEGG or MetaCyc, so a group may be only a fragment of its pathway.

1. ATP:4-amino-5-hydroxymethyl-2-methylpyrimidine 5-phosphotransferase, EC 2.7.1.49
   ATP + Toxopyrimidine <=> ADP + 4-Amino-5-phosphomethyl-2-methylpyrimidine  (cytosol_0)
   Genes: kb|g.3258.peg.76

2. ATP:4-amino-2-methyl-5-phosphomethylpyrimidine phosphotransferase, EC 2.7.4.7
   ATP + 4-Amino-5-phosphomethyl-2-methylpyrimidine <=> ADP + 4-Amino-2-methyl-5-diphosphomethylpyrimidine  (cytosol_0)
   Genes: kb|g.3258.peg.76

3. ATP:thiamin pyrophosphotransferase, EC 2.7.6.2
   ATP + Thiamin <=> AMP + TPP  (cytosol_0)
   Genes: kb|g.3258.peg.1873

Subsystem: Thiamine metabolism